One subsystem of Andres (Talon-Jost/SynCom), a genome-scale metabolic model of an organism or community that the file does not name: 4 reactions and 1 gene.

1. Thioglucoside glucohydrolase, EC 3.2.1.147, 3.2.3.1
   H2O + Glucobrassicin => H+ + D-Glucose + Sulfate + 3-Indoleacetonitrile + S  (cytosol)
   Genes: gnl_DSMZ_unitig_0_quiver_consensus_2118860_2117133

2. Thioglucoside glucohydrolase, EC 3.2.1.147, 3.2.3.1
   Thiol + Sugar => H2O + Thioglucoside  (cytosol)
   Genes: gnl_DSMZ_unitig_0_quiver_consensus_2118860_2117133

3. Thioglucoside glucohydrolase, EC 3.2.1.147, 3.2.3.1
   H2O + Glucobrassicin => H+ + beta-D-Glucose + Sulfate + 3-Indoleacetonitrile + S  (cytosol)
   Genes: gnl_DSMZ_unitig_0_quiver_consensus_2118860_2117133

4. Thioglucoside glucohydrolase, EC 3.2.1.147, 3.2.3.1
   H2O + Glucobrassicin => H+ + Sulfate + 3-Indoleacetonitrile + S + ALPHA-D-GLUCOSE  (cytosol)
   Genes: gnl_DSMZ_unitig_0_quiver_consensus_2118860_2117133

Subsystem: aromatic  glucosinolate activation